Tepidimicrobiaceae_MAG_07_testmultiplegenomes (TheMEMOLab/SalmonMicrobialGenomeAtlas_SMGA): Cell wall biosynthesis
Organism: an organism or community that the file does not name
40 reactions and 32 genes.

reaction | equation | compartment | EC | gene rule | PMID
AGM3PA: N-Acetyl-D-glucosamine(anhydrous)N-Acetylmuramyl-tripeptide amidase | N-Acetyl-D-glucosamine(anhydrous)N-Acetylmuramyl-tripeptide + Water → L-alanine-D-glutamate-meso-2,6-diaminoheptanedioate + N-Acetyl-D-glucosamine(anhydrous)N-Acetylmuramic acid | cytosol | - | Tepidimicrobiaceae_MAG_07__testmultiplegenomes.RAST.CDS.1797 or Tepidimicrobiaceae_MAG_07__testmultiplegenomes.RAST.CDS.3077 or Tepidimicrobiaceae_MAG_07__testmultiplegenomes.RAST.CDS.2843 or Tepidimicrobiaceae_MAG_07__testmultiplegenomes.RAST.CDS.113 | -
ALAGLUE: L-alanyl-gamma-glutamate epimerase | L-alanine-D-glutamate ⇌ L-alanine-L-glutamate | cytosol | 5.1.1.20 | Tepidimicrobiaceae_MAG_07__testmultiplegenomes.RAST.CDS.3262 | -
AM3PA: anhydrous-N-Acetylmuramyl-tripeptide amidase | 1,6-anhydrous-N-Acetylmuramyl-tripeptide + Water → L-alanine-D-glutamate-meso-2,6-diaminoheptanedioate + 1,6-anhydrous-N-Acetylmuramate | cytosol | - | Tepidimicrobiaceae_MAG_07__testmultiplegenomes.RAST.CDS.1797 or Tepidimicrobiaceae_MAG_07__testmultiplegenomes.RAST.CDS.2843 or Tepidimicrobiaceae_MAG_07__testmultiplegenomes.RAST.CDS.3077 or Tepidimicrobiaceae_MAG_07__testmultiplegenomes.RAST.CDS.113 | -
AM4PA: anhydrous-N-Acetylmuramyl-tetrapeptide amidase | 1,6-anhydrous-N-Acetylmuramyl-tetrapeptide + Water → L-alanine-D-glutamate-meso-2,6-diaminoheptanedioate-D-alanine + 1,6-anhydrous-N-Acetylmuramate | cytosol | - | Tepidimicrobiaceae_MAG_07__testmultiplegenomes.RAST.CDS.1797 or Tepidimicrobiaceae_MAG_07__testmultiplegenomes.RAST.CDS.2843 or Tepidimicrobiaceae_MAG_07__testmultiplegenomes.RAST.CDS.3077 or Tepidimicrobiaceae_MAG_07__testmultiplegenomes.RAST.CDS.113 | -
G1PACT: glucosamine-1-phosphate N-acetyltransferase | Acetyl-CoA + D-Glucosamine 1-phosphate → N-Acetyl-D-glucosamine 1-phosphate + Coenzyme A + proton | cytosol | 2.3.1.157, 2.3.1.4 | Tepidimicrobiaceae_MAG_07__testmultiplegenomes.RAST.CDS.3729 and Tepidimicrobiaceae_MAG_07__testmultiplegenomes.RAST.CDS.3729 | -
GLNSP1: glutamine synthetase (uaaAgld) | ATP + Ammonium + Undecaprenyl-diphospho-N-acetylmuramoyl-(N-acetylglucosamine)-L-alanyl-D-glutamyl-L-lysyl-D-alanyl-D-alanine → ADP + proton + hydrogenphosphate + Undecaprenyl-diphospho-N-acetylmuramoyl-(N-acetylglucosamine)-L-alanyl-D-glutaminyl-L-lysyl-D-alanyl-D-alanine | cytosol | 6.3.1.2 | Tepidimicrobiaceae_MAG_07__testmultiplegenomes.RAST.CDS.2612 | -
MDDCP1: murein D,D-carboxypeptidase (murein5px4p) (periplasm) | Water + two disacharide linked murein units, pentapeptide crosslinked tetrapeptide (A2pm->D-ala) (middle of chain) ⇌ D-alanine + two disacharide linked murein units, tetrapeptide corsslinked tetrapeptide (A2pm->D-ala) (middle of chain) | cytosol | - | Tepidimicrobiaceae_MAG_07__testmultiplegenomes.RAST.CDS.1985 or Tepidimicrobiaceae_MAG_07__testmultiplegenomes.RAST.CDS.3410 or Tepidimicrobiaceae_MAG_07__testmultiplegenomes.RAST.CDS.2352 or Tepidimicrobiaceae_MAG_07__testmultiplegenomes.RAST.CDS.3416 or Tepidimicrobiaceae_MAG_07__testmultiplegenomes.RAST.CDS.3896 or Tepidimicrobiaceae_MAG_07__testmultiplegenomes.RAST.CDS.2985 or Tepidimicrobiaceae_MAG_07__testmultiplegenomes.RAST.CDS.2982 | -
MDDCP4: murein D,D-carboxypeptidase (murein5p4p) (periplasm) | Water + two linked disacharide pentapeptide and tetrapeptide murein units (uncrosslinked, middle of chain) ⇌ D-alanine + two linked disacharide tetrapeptide murein units (uncrosslinked, middle of chain) | cytosol | - | Tepidimicrobiaceae_MAG_07__testmultiplegenomes.RAST.CDS.2985 or Tepidimicrobiaceae_MAG_07__testmultiplegenomes.RAST.CDS.2982 or Tepidimicrobiaceae_MAG_07__testmultiplegenomes.RAST.CDS.2352 or Tepidimicrobiaceae_MAG_07__testmultiplegenomes.RAST.CDS.3410 or Tepidimicrobiaceae_MAG_07__testmultiplegenomes.RAST.CDS.1985 or Tepidimicrobiaceae_MAG_07__testmultiplegenomes.RAST.CDS.3416 or Tepidimicrobiaceae_MAG_07__testmultiplegenomes.RAST.CDS.3896 | -
MDDEP4: murein D,D-endopeptidase (murein4px4px4p) (periplasm) | Water + three disacharide linked murein units (tetrapeptide crosslinked tetrapeptide (A2pm->D-ala) & tetrapeptide corsslinked tetrapepti... <Preview truncated at 128 characters> ⇌ three disacharide linked murein units (tetrapeptide crosslinked tetrapeptide (A2pm->D-ala), one uncrosslinked tetrapaptide) (mid... <Preview truncated at 128 characters> | cytosol | - | Tepidimicrobiaceae_MAG_07__testmultiplegenomes.RAST.CDS.3410 or Tepidimicrobiaceae_MAG_07__testmultiplegenomes.RAST.CDS.2352 or Tepidimicrobiaceae_MAG_07__testmultiplegenomes.RAST.CDS.1985 or Tepidimicrobiaceae_MAG_07__testmultiplegenomes.RAST.CDS.3896 or Tepidimicrobiaceae_MAG_07__testmultiplegenomes.RAST.CDS.3416 or Tepidimicrobiaceae_MAG_07__testmultiplegenomes.RAST.CDS.2985 or Tepidimicrobiaceae_MAG_07__testmultiplegenomes.RAST.CDS.2982 | -
PGAMT: phosphoglucosamine mutase | D-Glucosamine 1-phosphate ⇌ D-Glucosamine 6-phosphate | cytosol | 5.4.2.10 | Tepidimicrobiaceae_MAG_07__testmultiplegenomes.RAST.CDS.3315 | -
PGPGT: Polyglycerol-phosphate alpha-glucosyltransferase | Prenol-45n teichoic acid + 45 UDPglucose ⇌ 45 proton + Prenol-45n teichoic acid-glucose substituted + 45 UDP | cytosol | - | Tepidimicrobiaceae_MAG_07__testmultiplegenomes.RAST.CDS.4060 or Tepidimicrobiaceae_MAG_07__testmultiplegenomes.RAST.CDS.3808 | -
TDPDRE: DTDP-4-Dehydrorhamnose 3, 5-Epimerase | dTDP-4-dehydro-6-deoxy-alpha-D-glucose(2-) → dTDP-4-dehydro-6-deoxy-L-mannose(2-) | cytosol | 5.1.3.13 | - | -
TECA2S140: Myristoyl-lipoteichoic acid synthesis n=24 linked glucose substituted | Myristoyllipoteichoic acid (n=24), linked, unsubstituted + 24 UDPglucose ⇌ 24 proton + Myristoyllipoteichoic acid (n=24), linked, glucose substituted + 24 UDP | cytosol | - | Tepidimicrobiaceae_MAG_07__testmultiplegenomes.RAST.CDS.4060 or Tepidimicrobiaceae_MAG_07__testmultiplegenomes.RAST.CDS.3808 | -
TECA2S160: Palmitoyl-lipoteichoic acid synthesis n=24 linked glucose substituted | Palmitoyllipoteichoic acid (n=24), linked, unsubstituted + 24 UDPglucose ⇌ 24 proton + Palmitoyllipoteichoic acid (n=24), linked, glucose substituted + 24 UDP | cytosol | - | Tepidimicrobiaceae_MAG_07__testmultiplegenomes.RAST.CDS.4060 or Tepidimicrobiaceae_MAG_07__testmultiplegenomes.RAST.CDS.3808 | -
TECA2S180: Stearoyl-lipoteichoic acsd synthesis n=24 linked glucose substituted | Stearoyllipoteichoic acid (n=24), linked, unsubstituted + 24 UDPglucose ⇌ 24 proton + Stearoyllipoteichoic acid (n=24), linked, glucose substituted + 24 UDP | cytosol | - | Tepidimicrobiaceae_MAG_07__testmultiplegenomes.RAST.CDS.4060 or Tepidimicrobiaceae_MAG_07__testmultiplegenomes.RAST.CDS.3808 | -
TECA2SI14: Isotetradecanoyl-lipoteichoic acid synthesis n=24 linked glucose substituted | Isotetradecanoyllipoteichoic acid (n=24), linked, unsubstituted + 24 UDPglucose ⇌ 24 proton + Isotetradecanoyllipoteichoic acid (n=24), linked, glucose substituted + 24 UDP | cytosol | - | Tepidimicrobiaceae_MAG_07__testmultiplegenomes.RAST.CDS.3808 or Tepidimicrobiaceae_MAG_07__testmultiplegenomes.RAST.CDS.4060 | -
TECA2SI16: Isohexadecanoyl-lipoteichoic acid synthesis n=24 linked glucose substituted | Isohexadecanoyllipoteichoic acid (n=24), linked, unsubstituted + 24 UDPglucose ⇌ 24 proton + Isohexadecanoyllipoteichoic acid (n=24), linked, glucose substituted + 24 UDP | cytosol | - | Tepidimicrobiaceae_MAG_07__testmultiplegenomes.RAST.CDS.3808 or Tepidimicrobiaceae_MAG_07__testmultiplegenomes.RAST.CDS.4060 | -
TECA5S140: myristoyl-lipoteichoic acid synthesis (n=24), linked, N-acetylglucosamine substituted | Myristoyllipoteichoic acid (n=24), linked, unsubstituted + 24 UDP-N-acetyl-alpha-D-glucosamine(2-) ⇌ 24 proton + Myristoyllipoteichoic acid (n=24), linked, N-acetyl-D-glucosamine + 24 UDP | cytosol | - | Tepidimicrobiaceae_MAG_07__testmultiplegenomes.RAST.CDS.2119 or Tepidimicrobiaceae_MAG_07__testmultiplegenomes.RAST.CDS.3422 | -
TECA5S160: palmitoyl-lipoteichoic acid synthesis (n=24), linked, N-acetylglucosamine substituted | Palmitoyllipoteichoic acid (n=24), linked, unsubstituted + 24 UDP-N-acetyl-alpha-D-glucosamine(2-) ⇌ 24 proton + Palmitoyllipoteichoic acid (n=24), linked, N-acetyl-D-glucosamine + 24 UDP | cytosol | - | Tepidimicrobiaceae_MAG_07__testmultiplegenomes.RAST.CDS.3422 or Tepidimicrobiaceae_MAG_07__testmultiplegenomes.RAST.CDS.2119 | -
TECA5S180: stearoyl-lipoteichoic acid synthesis (n=24), linked, N-acetylglucosamine substituted | Stearoyllipoteichoic acid (n=24), linked, unsubstituted + 24 UDP-N-acetyl-alpha-D-glucosamine(2-) ⇌ 24 proton + Stearoyllipoteichoic acid (n=24), linked, N-acetyl-D-glucosamine + 24 UDP | cytosol | - | Tepidimicrobiaceae_MAG_07__testmultiplegenomes.RAST.CDS.2119 or Tepidimicrobiaceae_MAG_07__testmultiplegenomes.RAST.CDS.3422 | -
TECA5SAI15: anteisopentadecanoyl-lipoteichoic acid synthesis (n=24), linked, N-acetylglucosamine substituted | Anteisopentadecanoyllipoteichoic acid (n=24), linked, unsubstituted + 24 UDP-N-acetyl-alpha-D-glucosamine(2-) ⇌ Anteisopentadecanoyllipoteichoic acid (n=24), linked, N-acetyl-D-glucosamine + 24 proton + 24 UDP | cytosol | - | Tepidimicrobiaceae_MAG_07__testmultiplegenomes.RAST.CDS.2119 or Tepidimicrobiaceae_MAG_07__testmultiplegenomes.RAST.CDS.3422 | -
TECA5SI14: isotetradecanoyl-lipoteichoic acid synthesis (n=24), linked, N-acetylglucosamine substituted | Isotetradecanoyllipoteichoic acid (n=24), linked, unsubstituted + 24 UDP-N-acetyl-alpha-D-glucosamine(2-) ⇌ 24 proton + Isotetradecanoyllipoteichoic acid (n=24), linked, N-acetyl-D-glucosamine + 24 UDP | cytosol | - | Tepidimicrobiaceae_MAG_07__testmultiplegenomes.RAST.CDS.3422 or Tepidimicrobiaceae_MAG_07__testmultiplegenomes.RAST.CDS.2119 | -
TECA5SI15: isopentadecanoyl-lipoteichoic acid synthesis (n=24), linked, N-acetylglucosamine substituted | Isopentadecanoyllipoteichoic acid (n=24), linked, unsubstituted + 24 UDP-N-acetyl-alpha-D-glucosamine(2-) ⇌ 24 proton + Isopentadecanoyllipoteichoic acid (n=24), linked, N-acetyl-D-glucosamine + 24 UDP | cytosol | - | Tepidimicrobiaceae_MAG_07__testmultiplegenomes.RAST.CDS.2119 or Tepidimicrobiaceae_MAG_07__testmultiplegenomes.RAST.CDS.3422 | -
TECA5SI16: isohexadecanoyl-lipoteichoic acid synthesis (n=24), linked, N-acetylglucosamine substituted | Isohexadecanoyllipoteichoic acid (n=24), linked, unsubstituted + 24 UDP-N-acetyl-alpha-D-glucosamine(2-) ⇌ 24 proton + Isohexadecanoyllipoteichoic acid (n=24), linked, N-acetyl-D-glucosamine + 24 UDP | cytosol | - | Tepidimicrobiaceae_MAG_07__testmultiplegenomes.RAST.CDS.2119 or Tepidimicrobiaceae_MAG_07__testmultiplegenomes.RAST.CDS.3422 | -
UAAGLAA: UDP-N-acetylmuramoyl-L-alanyl-D-glutamyl-L-lysine:alanyl-D-alanine | D-Alanyl-D-alanine + ATP + UDP-N-acetylmuramoyl-L-alanyl-gamma-D-glutamyl-L-lysine ⇌ ADP + proton + hydrogenphosphate + UDP-N-acetylmuramoyl-L-alanyl-gamma-D-glutamyl-L-lysyl-D-alanyl-D-alanine | cytosol | - | Tepidimicrobiaceae_MAG_07__testmultiplegenomes.RAST.CDS.1747 or Tepidimicrobiaceae_MAG_07__testmultiplegenomes.RAST.CDS.3636 | -
PAPPT2: phospho-N-acetylmuramoyl-pentapeptide-transferase (gamma-glutamate) | UDP-N-acetylmuramoyl-L-alanyl-gamma-D-glutamyl-L-lysyl-D-alanyl-D-alanine + Undecaprenyl phosphate → Undecaprenyl-diphospho-N-acetylmuramoyl-L-alanyl-gamma-D-glutamyl-L-lysyl-D-alanyl-D-alanine + UMP | cytosol | 2.7.8.13 | Tepidimicrobiaceae_MAG_07__testmultiplegenomes.RAST.CDS.2570 | -
UAGPT2: UDP-N-acetylglucosamine-N-acetylmuramyl-(pentapeptide)pyrophosphoryl-undecaprenol N-acetylglucosamine transferase | Undecaprenyl-diphospho-N-acetylmuramoyl-L-alanyl-gamma-D-glutamyl-L-lysyl-D-alanyl-D-alanine + UDP-N-acetyl-alpha-D-glucosamine(2-) → proton + Undecaprenyl-diphospho-N-acetylmuramoyl-(N-acetylglucosamine)-L-alanyl-gamma-D-glutamyl-L-lysyl-D-alanyl-D-alanine + UDP | cytosol | 2.4.1.227 | Tepidimicrobiaceae_MAG_07__testmultiplegenomes.RAST.CDS.2573 | -
GLNSP2: glutamine synthetase (uaaGgla) | ATP + Ammonium + Undecaprenyl-diphospho-N-acetylmuramoyl-(N-acetylglucosamine)-L-alanyl-gamma-D-glutamyl-L-lysyl-D-alanyl-D-alanine → ADP + proton + hydrogenphosphate + Undecaprenyl-diphospho-N-acetylmuramoyl-(N-acetylglucosamine)-L-alanyl-D-isoglutaminyl-L-lysyl-D-alanyl-D-alanine | cytosol | 6.3.1.2, 6.3.5.- | Tepidimicrobiaceae_MAG_07__testmultiplegenomes.RAST.CDS.2612 | -
UAPGR: UDP-N-acetylenolpyruvoylglucosamine reductase | proton + Nicotinamide adenine dinucleotide phosphate - reduced + UDP-N-acetyl-3-O-(1-carboxyvinyl)-D-glucosamine → Nicotinamide adenine dinucleotide phosphate + UDP-N-acetylmuramate | cytosol | 1.3.1.98 | Tepidimicrobiaceae_MAG_07__testmultiplegenomes.RAST.CDS.2788 | -
UAMAS: UDP-N-acetylmuramoyl-L-alanine synthetase | L-alanine + ATP + UDP-N-acetylmuramate → ADP + proton + hydrogenphosphate + UDP-N-acetylmuramoyl-L-alanine | cytosol | 6.3.2.8 | Tepidimicrobiaceae_MAG_07__testmultiplegenomes.RAST.CDS.3732 | -
UAMAGS: UDP-N-acetylmuramoyl-L-alanyl-D-glutamate synthetase | ATP + D-Glutamate + UDP-N-acetylmuramoyl-L-alanine → ADP + proton + hydrogenphosphate + UDP-N-acetylmuramoyl-L-alanyl-D-glutamate | cytosol | 6.3.2.9 | Tepidimicrobiaceae_MAG_07__testmultiplegenomes.RAST.CDS.2571 | -
UAAGDS: UDP-N-acetylmuramoyl-L-alanyl-D-glutamyl-meso-2,6-diaminopimelate synthetase | meso-2,6-Diaminoheptanedioate + ATP + UDP-N-acetylmuramoyl-L-alanyl-D-glutamate → ADP + proton + hydrogenphosphate + UDP-N-acetylmuramoyl-L-alanyl-D-gamma-glutamyl-meso-2,6-diaminopimelate | cytosol | 6.3.2.13 | Tepidimicrobiaceae_MAG_07__testmultiplegenomes.RAST.CDS.3346 or Tepidimicrobiaceae_MAG_07__testmultiplegenomes.RAST.CDS.2569 | -
UGMDDS: UDP-N-acetylmuramoyl-L-alanyl-D-glutamyl-meso-2,6-diaminopimeloyl-D-alanyl-D-alanine synthetase | D-Alanyl-D-alanine + ATP + UDP-N-acetylmuramoyl-L-alanyl-D-gamma-glutamyl-meso-2,6-diaminopimelate → ADP + proton + hydrogenphosphate + UDP-N-acetylmuramoyl-L-alanyl-D-glutamyl-meso-2,6-diaminopimeloyl-D-alanyl-D-alanine | cytosol | 6.3.2.10 | Tepidimicrobiaceae_MAG_07__testmultiplegenomes.RAST.CDS.1747 or Tepidimicrobiaceae_MAG_07__testmultiplegenomes.RAST.CDS.3636 | -
PAPPT3: phospho-N-acetylmuramoyl-pentapeptide-transferase (meso-2,6-diaminopimelate) | Undecaprenyl phosphate + UDP-N-acetylmuramoyl-L-alanyl-D-glutamyl-meso-2,6-diaminopimeloyl-D-alanyl-D-alanine → Undecaprenyl-diphospho-N-acetylmuramoyl-L-alanyl-D-glutamyl-meso-2,6-diaminopimeloyl-D-alanyl-D-alanine + UMP | cytosol | 2.7.8.13 | Tepidimicrobiaceae_MAG_07__testmultiplegenomes.RAST.CDS.2570 | -
UAGPT3: UDP-N-acetylglucosamine-N-acetylmuramyl-(pentapeptide)pyrophosphoryl-undecaprenol N-acetylglucosamine transferase | UDP-N-acetyl-alpha-D-glucosamine(2-) + Undecaprenyl-diphospho-N-acetylmuramoyl-L-alanyl-D-glutamyl-meso-2,6-diaminopimeloyl-D-alanyl-D-alanine → proton + Undecaprenyl-diphospho-N-acetylmuramoyl-(N-acetylglucosamine)-L-ala-D-glu-meso-2,6-diaminopimeloyl-D-ala-D-ala + UDP | cytosol | 2.4.1.227 | Tepidimicrobiaceae_MAG_07__testmultiplegenomes.RAST.CDS.2573 | -
GLNSP3: glutamine synthetase (uaagmda) | ATP + Ammonium + Undecaprenyl-diphospho-N-acetylmuramoyl-(N-acetylglucosamine)-L-ala-D-glu-meso-2,6-diaminopimeloyl-D-ala-D-ala → ADP + proton + hydrogenphosphate + Undecaprenyl-diphospho-N-acetylmuramoyl-(N-acetylglucosamine)-L-alanyl-D-glutaminyl-meso-2,6-diaminopimeloyl-D-alanyl-D-alanine | cytosol | 6.3.1.2 | Tepidimicrobiaceae_MAG_07__testmultiplegenomes.RAST.CDS.2612 | -
PEPGLY: Peptidoglycan subunit synthesis | Peptidoglycan polymer (n-1 subunits) + proton + Undecaprenyl-diphospho-N-acetylmuramoyl-(N-acetylglucosamine)-L-ala-D-glu-meso-2,6-diaminopimeloyl-D-ala-D-ala → Peptidoglycan polymer (n subunits) + Carbon dioxide + Undecaprenyl diphosphate | cytosol | - | Tepidimicrobiaceae_MAG_07__testmultiplegenomes.RAST.CDS.2615 or Tepidimicrobiaceae_MAG_07__testmultiplegenomes.RAST.CDS.2231 | -
UDCPDP: undecaprenyl-diphosphatase | Water + Undecaprenyl diphosphate → proton + hydrogenphosphate + Undecaprenyl phosphate | cytosol | - | Tepidimicrobiaceae_MAG_07__testmultiplegenomes.RAST.CDS.3592 | -
ACGAMT: UDP-N-acetylglucosamine:undecaprenylphosphate N-acetylglucosamine -1-phosphate transferase | UDP-N-acetyl-alpha-D-glucosamine(2-) + Undecaprenyl phosphate → UMP + Undecaprenyl diphospho N-acetyl-glucosamine | cytosol | - | Tepidimicrobiaceae_MAG_07__testmultiplegenomes.RAST.CDS.3422 or Tepidimicrobiaceae_MAG_07__testmultiplegenomes.RAST.CDS.2119 | -
UM4PCP: UDP-N-acetylmuramoyl-L-alanyl-D-gamma-glutamyl-meso-2,6-diaminopimelate-D-alanine L,D-carboxypeptidase | Water + UDP-N-acetylmuramoyl-L-alanyl-D-gamma-glutamyl-meso-2,6-diaminopimelate-D-alanine → D-alanine + UDP-N-acetylmuramoyl-L-alanyl-D-gamma-glutamyl-meso-2,6-diaminopimelate | cytosol | - | Tepidimicrobiaceae_MAG_07__testmultiplegenomes.RAST.CDS.2742 | -